Acetyl-CoA fermentation to Butyrate in Salmonella enterica subsp. enterica serovar Typhimurium str. LT2
Subsystem of Salmonella_typhimurium_LT2_SEED_model (yw595/SEED), a genome-scale metabolic model of Salmonella enterica subsp. enterica serovar Typhimurium str. LT2. It holds 3 reactions and 3 genes.

reaction | equation | compartment | EC | gene rule | PMID
(S)-3-Hydroxybutanoyl-CoA:NAD+ oxidoreductase | NAD + (S)-3-Hydroxybutyryl-CoA <-> NADH + H+ + Acetoacetyl-CoA | cytosol | 1.1.1.35 | (peg.2311) or (peg.3842) | -
(S)-3-Hydroxybutanoyl-CoA 3-epimerase | (S)-3-Hydroxybutyryl-CoA <-> (R)-3-Hydroxybutanoyl-CoA | cytosol | 5.1.2.3 | (peg.2311) or (peg.3842) | -
Butanoyl-CoA:acetate CoA-transferase | Acetate + Butyryl-CoA <-> Acetyl-CoA + Butyrate | cytosol | 2.8.3.8 | peg.1314 | -